1261063.4 (emmamglass/bacterialvaginosis_interactions): Porphyrin and chlorophyll metabolism
Organism: Gardnerella pickettii JCP8017B
9 reactions and 11 genes.
The model file names no subsystems; reactions are grouped by the subsystem or pathway that their identifiers have in BiGG, VMH, KEGG or MetaCyc, so a group may be only a fragment of its pathway.
Identifiers like fpra:CG447_11805 are KEGG genes, often of other species, which seem to stand in for this genome's matching genes.

reaction | equation | compartment | EC | gene rule | PMID
S-Adenosyl-L-Methionine:Cobalt-Precorrin-5B (C1)-Methyltransferase | S-Adenosyl-L-methionine + Cobalt-precorrin 5B ⇌ S-Adenosyl-homocysteine + Cobalt-precorrin 6 + H+ | cytosol | 2.1.1.195 | fpra:CG447_11805 or fpa:FPR_29210 or pth:PTH_0951 | -
CobT | Nicotinate ribonucleotide + Dimethylbenzimidazole ⇌ Niacin + alpha-Ribazole 5'-phosphate + H+ | cytosol | 2.4.2.21 | bpsa:BBU_1201 | -
alpha-ribazole 5-phosphate phosphatase | H2O + alpha-Ribazole 5'-phosphate → alpha-Ribazole + Phosphate | cytosol | 3.1.3.73 | cjk:jk0669 | -
Anaerobic Cobalt Chelatase | Co2+ + Sirohydrochlorin ⇌ Cobalt-precorrin 2 + 2 H+ | cytosol | 4.99.1.3 | kal:KALB_1452 | -
adenosylcobyric acid synthase (glutamine-hydrolysing) | Adenosyl cobyrinate diamide + 4 H2O + 4 ATP + 4 L-Glutamine ⇌ Adenosylcobyric acid + 4 ADP + 4 Phosphate + 4 L-Glutamate + 4 H+ | cytosol | 6.3.5.10 | fpra:CG447_11875 | -
Coproporphyrinogen-Iii:S-Adenosyl-L-Methionine Oxidoreductase(Decarboxylating) | CoproporphyrinogenIII + 2 S-Adenosyl-L-methionine ⇌ ProtoporphyrinogenIX + 2 5'-Deoxyadenosine + 2 CO2 + 2 L-Methionine | cytosol | 1.3.98.3, 1.3.99.22 | dfo:Dform_00671 | -
Protoporphyrinogen Oxidase | 3 O2 + ProtoporphyrinogenIX ⇌ 3 H2O2 + Protoporphyrin | cytosol | 1.3.3.4 | - | -
Magnesium-protoporphyrin IX chelatase | Mg + Protoporphyrin + H2O + ATP ⇌ Mg-protoporphyrin IX + ADP + Phosphate + 3 H+ | cytosol | 6.6.1.1 | mka:MK0192 or ssan:NX02_18490 | -
(S)-4-Amino-5-oxopentanoate 4,5-aminomutase | L-Glutamate1-semialdehyde ⇌ 5-Aminolevulinate | cytosol | 5.4.3.8 | ckp:ckrop_1905 | -